Cell Envelope Biosynthesis, O antigen Biosynthesis in an organism or community that the file does not name
Subsystem of 49688 (SBRG/Pseudomonas_putida_GEMs), a genome-scale metabolic model of an organism or community that the file does not name. It holds 7 reactions and 9 genes.
The model file names no subsystems; reactions are grouped by the subsystem or pathway that their identifiers have in BiGG, VMH, KEGG or MetaCyc, so a group may be only a fragment of its pathway.

1. UDP D GlcNAc 4 6 dehydratase
   UDP-N-acetyl-D-glucosamine => H2O + UDP 2 acetamido 2 6 dideoxy D xylo 4 hexulose  (cytosol)
   Genes: PP_1805

2. UDP 2 acetamido 2 6 dideoxy D xylo 4 hexulose
   H+ + NADH + UDP 2 acetamido 2 6 dideoxy D xylo 4 hexulose => NAD+ + UDP 2 acetamido 2 deoxy D quinovose  (cytosol)
   Genes: PP_1803

3. UDP 2 acetamido 2 deoxy D quinovoseundecaprenylphosphate transferase
   Undecaprenyl phosphate + UDP 2 acetamido 2 deoxy D quinovose => UMP + Undecaprenyl diphospho 2 acetamido 2 deoxy D quinovose  (cytosol)
   Genes: PP_1804

4. O specific antigen B band Pputida transport via flipase
   Undecaprenyl diphospho 2 acetamido 2 deoxy D quinovose [cytosol] => Undecaprenyl diphospho 2 acetamido 2 deoxy D quinovose [compartment p]

5. Pseudomonas LPS O antigen ligase periplasm
   Lipopolysaccharide core Pputida + Undecaprenyl diphospho 2 acetamido 2 deoxy D quinovose => H+ + Lipopolysacharide LPS from P putida KT2440 + Undecaprenyl diphosphate  (compartment p)
   Genes: PP_4936

6. P putida exopolysacharide LPS transport via ABC system periplasm to extracellular
   ATP [cytosol] + H2O [cytosol] + Lipopolysacharide LPS from P putida KT2440 [compartment p] => ADP [cytosol] + H+ [cytosol] + Lipopolysacharide LPS from P putida KT2440 [extracellular space] + Phosphate [cytosol]
   Genes: PP_0954 and PP_0953 and PP_0955 and PP_0982 and PP_0983

7. UDP 2 acetamido 2 6 dideoxy D xylo 4 hexulose
   H+ + NADPH + UDP 2 acetamido 2 6 dideoxy D xylo 4 hexulose => NADP+ + UDP 2 acetamido 2 deoxy D quinovose  (cytosol)
   Genes: PP_1803

Genes: PP_4936, PP_0954, PP_0953, PP_0955, PP_0982, PP_0983, PP_1805, PP_1803, PP_1804